# Biosynthesis of secondary metabolites - Tepidibacter aestuarii (part 2 of 2)
KEGG pathway teb01110
Organism: Tepidibacter aestuarii (Prokaryotes > Bacteria > Clostridia > Tepidibacter)
Derived from the reference map by orthology, which does not show that the pathway is active here.

[Further reactions]
  Indoleglycerol phosphate <=> Indole. Indoleglycerol phosphate <=> Indole + D-Glyceraldehyde 3-phosphate (R02340, EC 4.2.1.20). Catalysed by tryptophan synthase alpha chain: trpA; tryptophan synthase beta chain: trpB.
  L-Methionine <=> S-Adenosyl-L-methionine. Orthophosphate + Diphosphate + S-Adenosyl-L-methionine <=> ATP + L-Methionine + H2O (R00177, EC 2.5.1.6). Catalysed by S-adenosylmethionine synthetase: metK (T8CH_0123).
  L-Tryptophan <=> Tryptamine. L-Tryptophan <=> Tryptamine + CO2 (R00685, EC 4.1.1.105, 4.1.1.28). Catalysed by aromatic-L-amino-acid/L-tryptophan decarboxylase: T8CH_1960.
  Acetyl-CoA + Oxaloacetate <=> Citrate. Citrate + CoA <=> Acetyl-CoA + H2O + Oxaloacetate (R00351, EC 2.3.3.3). Catalysed by citrate (Re)-synthase: T8CH_1272.
  D-Glucose 1-phosphate <=> ADP-glucose. ATP + D-Glucose 1-phosphate <=> Diphosphate + ADP-glucose (R00948, EC 2.7.7.27). Catalysed by glucose-1-phosphate adenylyltransferase: glgC (T8CH_2543).
  ADP-glucose <=> Amylose. ADP-glucose + Amylose <=> ADP + Amylose (R02421, EC 2.4.1.21). Catalysed by starch synthase: glgA (T8CH_2541).
  L-Ornithine <=> D-Ornithine (R00672, EC 5.1.1.12). Catalysed by ornithine racemase: orr (T8CH_0879).
  L-Arogenate <=> L-Phenylalanine. L-Arogenate <=> L-Phenylalanine + H2O + CO2 (R00691, EC 4.2.1.51). Catalysed by chorismate mutase / prephenate dehydratase: T8CH_2009.
  trans,trans-Farnesyl diphosphate <=> di-trans,poly-cis-Undecaprenyl diphosphate. trans,trans-Farnesyl diphosphate + 8 Isopentenyl diphosphate <=> di-trans,poly-cis-Undecaprenyl diphosphate + 8 Diphosphate (R06447, EC 2.5.1.31). Catalysed by undecaprenyl diphosphate synthase: T8CH_0613, uppS (T8CH_2151).
  trans,trans-Farnesyl diphosphate <=> all-trans-Octaprenyl diphosphate. trans,trans-Farnesyl diphosphate + 5 Isopentenyl diphosphate <=> all-trans-Octaprenyl diphosphate + 5 Diphosphate (R09248, EC 2.5.1.90). Catalysed by octaprenyl-diphosphate synthase: T8CH_1565.
  Acyl-carrier protein + Malonyl-CoA <=> Malonyl-[acyl-carrier protein]. Malonyl-CoA + Acyl-carrier protein <=> CoA + Malonyl-[acyl-carrier protein] (R01626, EC 2.3.1.39). Catalysed by [acyl-carrier-protein] S-malonyltransferase: fabD (T8CH_1071).
  Acetyl-CoA <=> Malonyl-CoA. ATP + Acetyl-CoA + HCO3- <=> ADP + Orthophosphate + Malonyl-CoA (R00742, EC 6.4.1.2). Catalysed by acetyl-CoA carboxylase, biotin carboxylase subunit: accC (T8CH_1893); acetyl-CoA carboxylase carboxyl transferase subunit alpha: accA (T8CH_1891); acetyl-CoA carboxylase carboxyl transferase subunit beta: accD (T8CH_1892); acetyl-CoA carboxylase biotin carboxyl carrier protein: accB (T8CH_1894).
  Malonyl-CoA <=> Dodecanoyl-[acyl-carrier protein]. Malonyl-CoA + Acetyl-CoA <=> Dodecanoyl-[acyl-carrier protein] (R11671). Catalysed by 3-oxoacyl-[acyl-carrier protein] reductase: fabG (T8CH_1072); [acyl-carrier-protein] S-malonyltransferase: fabD.
  L-Aspartate <=> Oxaloacetate. L-Aspartate + 2-Oxoglutarate <=> Oxaloacetate + L-Glutamate (R00355, EC 2.6.1.1). Catalysed by aspartate aminotransferase: T8CH_0079, aspB, lysN.
  Oxaloacetate <=> Phosphoenolpyruvate. ATP + Oxaloacetate <=> ADP + Phosphoenolpyruvate + CO2 (R00341, EC 4.1.1.49). Catalysed by phosphoenolpyruvate carboxykinase (ATP): T8CH_1958.
  Pyruvate <=> Phosphoenolpyruvate. ATP + Pyruvate <=> ADP + Phosphoenolpyruvate (R00200, EC 2.7.1.40). Catalysed by pyruvate kinase: pyk (T8CH_2969).
  Pyruvate <=> Acetyl-CoA. Pyruvate + CoA + NAD+ <=> Acetyl-CoA + CO2 + NADH + H+ (R00209, EC 1.2.1.104). Catalysed by dihydrolipoyl dehydrogenase: bfmBC, T8CH_0757.
  Pyruvate <=> Acetyl-CoA. 2 Reduced ferredoxin + Acetyl-CoA + CO2 + 2 H+ <=> 2 Oxidized ferredoxin + Pyruvate + CoA (R01196, EC 1.2.7.1, 1.2.7.11). Catalysed by 2-oxoglutarate/2-oxoacid ferredoxin oxidoreductase subunit alpha: vorB (T8CH_0095), T8CH_0818, korA (T8CH_1906), vorB (T8CH_1977); 2-oxoglutarate/2-oxoacid ferredoxin oxidoreductase subunit beta: T8CH_0096, T8CH_0817, korB (T8CH_1905), T8CH_1976; pyruvate-ferredoxin/flavodoxin oxidoreductase: T8CH_0937.
  3,4-Dihydroxy-L-phenylalanine <=> Dopamine. 3,4-Dihydroxy-L-phenylalanine <=> Dopamine + CO2 (R02080, EC 4.1.1.28). Catalysed by aromatic-L-amino-acid/L-tryptophan decarboxylase: T8CH_1960.
  Dopamine <=> 3,4-Dihydroxyphenylacetaldehyde. Dopamine + H2O + Oxygen <=> 3,4-Dihydroxyphenylacetaldehyde + Ammonia + Hydrogen peroxide (R04300, EC 1.4.3.4). Catalysed by monoamine oxidase: T8CH_0713.
  L-Tyrosine <=> 3-(4-Hydroxyphenyl)pyruvate. L-Tyrosine + 2-Oxoglutarate <=> 3-(4-Hydroxyphenyl)pyruvate + L-Glutamate (R00734, EC 2.6.1.1, 2.6.1.9). Catalysed by aspartate aminotransferase: T8CH_0079, aspB, lysN; histidinol-phosphate aminotransferase: hisC.
  L-Tyrosine <=> Tyramine. L-Tyrosine <=> Tyramine + CO2 (R00736, EC 4.1.1.28). Catalysed by aromatic-L-amino-acid/L-tryptophan decarboxylase: T8CH_1960.
  Dimethylallyl diphosphate <=> tRNA containing 6-isopentenyladenosine. Dimethylallyl diphosphate + tRNA adenine <=> Diphosphate + tRNA containing 6-isopentenyladenosine (R01122, EC 2.5.1.75). Catalysed by tRNA dimethylallyltransferase: miaA (T8CH_1794).
  Dimethylallyl diphosphate <=> 1-Hydroxy-2-methyl-2-butenyl 4-diphosphate. Dimethylallyl diphosphate + 2 Oxidized ferredoxin + H2O <=> 1-Hydroxy-2-methyl-2-butenyl 4-diphosphate + 2 Reduced ferredoxin + 2 H+ (R08210, EC 1.17.7.4). Catalysed by 4-hydroxy-3-methylbut-2-en-1-yl diphosphate reductase: ispH.
  2-Oxoglutarate <=> Succinyl-CoA. 2 Reduced ferredoxin + Succinyl-CoA + CO2 + 2 H+ <=> 2 Oxidized ferredoxin + 2-Oxoglutarate + CoA (R01197, EC 1.2.7.11, 1.2.7.3). Catalysed by 2-oxoglutarate/2-oxoacid ferredoxin oxidoreductase subunit alpha: vorB, T8CH_0818, korA; 2-oxoglutarate/2-oxoacid ferredoxin oxidoreductase subunit beta: T8CH_0096, T8CH_0817, korB, T8CH_1976; 2-oxoglutarate ferredoxin oxidoreductase subunit delta: T8CH_0094, T8CH_1907; 2-oxoglutarate ferredoxin oxidoreductase subunit gamma: T8CH_0097, korC (T8CH_1904), T8CH_1975.
  2-Oxoglutarate <=> Succinyl-CoA. 2-Oxoglutarate + CoA + NAD+ <=> Succinyl-CoA + CO2 + NADH + H+ (R08549, EC 1.2.1.105). Catalysed by dihydrolipoyl dehydrogenase: bfmBC, T8CH_0757.
  L-Glutamate <=> 2-Oxoglutarate. 2 L-Glutamate + NADP+ <=> L-Glutamine + 2-Oxoglutarate + NADPH + H+ (R00114, EC 1.4.1.13). Catalysed by glutamate synthase (NADPH) small chain: T8CH_0647.
  L-Glutamate <=> L-Glutamyl 5-phosphate. ATP + L-Glutamate <=> ADP + L-Glutamyl 5-phosphate (R00239, EC 2.7.2.11). Catalysed by glutamate 5-kinase: proB (T8CH_1988).
  L-Glutamate <=> N-Acetyl-L-glutamate. Acetyl-CoA + L-Glutamate <=> CoA + N-Acetyl-L-glutamate (R00259, EC 2.3.1.1). Catalysed by glutamate N-acetyltransferase / amino-acid N-acetyltransferase: argJ (T8CH_1514).
  N-Acetyl-L-glutamate <=> N-Acetyl-L-glutamate 5-phosphate. ATP + N-Acetyl-L-glutamate <=> ADP + N-Acetyl-L-glutamate 5-phosphate (R02649, EC 2.7.2.8). Catalysed by acetylglutamate kinase: argB (T8CH_1516).
  Uroporphyrinogen I <=> Coproporphyrinogen I. Uroporphyrinogen I <=> Coproporphyrinogen I + 4 CO2 (R04972, EC 4.1.1.37). Catalysed by uroporphyrinogen decarboxylase: T8CH_2077, T8CH_2360, hemE.
  3-Phospho-D-glycerate <=> 3-Phospho-D-glyceroyl phosphate. ATP + 3-Phospho-D-glycerate <=> ADP + 3-Phospho-D-glyceroyl phosphate (R01512, EC 2.7.2.3). Catalysed by phosphoglycerate kinase: pgk (T8CH_2569).
  3-Phospho-D-glycerate <=> 3-Phosphonooxypyruvate. 3-Phospho-D-glycerate + NAD+ <=> 3-Phosphonooxypyruvate + NADH + H+ (R01513, EC 1.1.1.95). Catalysed by D-3-phosphoglycerate dehydrogenase / 2-oxoglutarate reductase: serA (T8CH_0811).
  L-Serine <=> Pyruvate. L-Serine <=> Pyruvate + Ammonia (R00220, EC 4.3.1.17, 4.3.1.19). Catalysed by L-serine dehydratase: T8CH_0616, sdaAA (T8CH_2326), sdaAB (T8CH_2327); threonine dehydratase: tdcB (T8CH_2329), T8CH_2679.
  L-Serine <=> O-Phospho-L-serine. O-Phospho-L-serine + H2O <=> L-Serine + Orthophosphate (R00582, EC 3.1.3.3). Catalysed by phosphoserine phosphatase: T8CH_1902.
  L-Cystathionine <=> L-Homocysteine. L-Cystathionine + H2O <=> L-Homocysteine + Ammonia + Pyruvate (R01286, EC 4.4.1.13). Catalysed by cysteine-S-conjugate beta-lyase: patB (T8CH_0496), patB (T8CH_2731), patB (T8CH_3072).
  L-Homocysteine <=> L-Methionine. 5-Methyltetrahydrofolate + L-Homocysteine <=> Tetrahydrofolate + L-Methionine (R00946, EC 2.1.1.13). Catalysed by 5-methyltetrahydrofolate--homocysteine methyltransferase: metH (T8CH_0383).
  2-(2'-Methylthio)ethylmalic acid <=> 3-(2'-Methylthio)ethylmalic acid (R08620, EC 4.2.1.170). Catalysed by 3-isopropylmalate/(R)-2-methylmalate dehydratase large subunit: leuC.
  2-Oxo-5-methylthiopentanoic acid <=> Homomethionine. 2-Oxo-5-methylthiopentanoic acid + L-Amino acid <=> Homomethionine + 2-Oxo acid (R08622, EC 2.6.1.-). Catalysed by branched-chain amino acid aminotransferase: dat.
  2-Phospho-D-glycerate <=> Phosphoenolpyruvate. 2-Phospho-D-glycerate <=> Phosphoenolpyruvate + H2O (R00658, EC 4.2.1.11). Catalysed by enolase 1/2/3: eno (T8CH_2566).
  2-Phospho-D-glycerate <=> 3-Phospho-D-glycerate (R01518, EC 5.4.2.12). Catalysed by 2,3-bisphosphoglycerate-independent phosphoglycerate mutase: pgm (T8CH_2567).
  Ammonia <=> Carbamoyl phosphate. ATP + Ammonia + HCO3- <=> ADP + Carbamoyl phosphate + H2O (R00150, EC 2.7.2.2). Catalysed by carbamate kinase: yqeA (T8CH_0037), yqeA (T8CH_0370).
  Ammonia <=> L-Glutamine. L-Glutamine + H2O <=> L-Glutamate + Ammonia (R00256, EC 3.5.1.2, 6.3.5.5). Catalysed by glutaminase: glsB (T8CH_0553); carbamoyl-phosphate synthase large subunit: pyrAB; carbamoyl-phosphate synthase small subunit: pyrAA.
  L-Proline <=> (S)-1-Pyrroline-5-carboxylate. L-Proline + NAD+ <=> (S)-1-Pyrroline-5-carboxylate + NADH + H+ (R01248, EC 1.5.1.2). Catalysed by pyrroline-5-carboxylate reductase: proC (T8CH_1916).
  L-Proline <=> (S)-1-Pyrroline-5-carboxylate. L-Proline + NADP+ <=> (S)-1-Pyrroline-5-carboxylate + NADPH + H+ (R01251, EC 1.5.1.2). Catalysed by pyrroline-5-carboxylate reductase: proC.
  ATP + Glycerol <=> ADP + sn-Glycerol 3-phosphate (R00847, EC 2.7.1.30). Catalysed by glycerol kinase: glpK (T8CH_0186).
  Links Glycerol and Glycerone. Glycerol + NAD+ <=> Glycerone + NADH + H+ (R01034, EC 1.1.1.6). Catalysed by glycerol dehydrogenase: gldA (T8CH_3130).
  Phosphatidate <=> CDP-diacylglycerol. CTP + Phosphatidate <=> Diphosphate + CDP-diacylglycerol (R01799, EC 2.7.7.41). Catalysed by phosphatidate cytidylyltransferase: T8CH_2150.
  Phosphatidate <=> 1-Acyl-sn-glycerol 3-phosphate. Phosphatidate + CoA <=> 1-Acyl-sn-glycerol 3-phosphate + Acyl-CoA (R02241, EC 2.3.1.51). Catalysed by 1-acyl-sn-glycerol-3-phosphate acyltransferase: T8CH_1475, T8CH_1898.
  Phosphatidylcholine <=> 1,2-Diacyl-sn-glycerol. Phosphatidylcholine + H2O <=> 1,2-Diacyl-sn-glycerol + Choline phosphate (R01312, EC 3.1.4.3). Catalysed by phospholipase C: T8CH_3293.
  1,2-Diacyl-sn-glycerol <=> Phosphatidate. ATP + 1,2-Diacyl-sn-glycerol <=> ADP + Phosphatidate (R02240, EC 2.7.1.107). Catalysed by diacylglycerol kinase (ATP): T8CH_2264.
  Phosphatidylethanolamine <=> 1,2-Diacyl-sn-glycerol. Phosphatidylethanolamine + H2O <=> 1,2-Diacyl-sn-glycerol + Ethanolamine phosphate (R02052, EC 3.1.4.3). Catalysed by phospholipase C: T8CH_3293.
  L-Glutamate 5-semialdehyde <=> L-Glutamyl 5-phosphate. L-Glutamate 5-semialdehyde + Orthophosphate + NADP+ <=> L-Glutamyl 5-phosphate + NADPH + H+ (R03313, EC 1.2.1.41). Catalysed by glutamate-5-semialdehyde dehydrogenase: proA (T8CH_1989).
  N-Acetyl-L-glutamate 5-semialdehyde <=> N-Acetyl-L-glutamate 5-phosphate. N-Acetyl-L-glutamate 5-semialdehyde + Orthophosphate + NADP+ <=> N-Acetyl-L-glutamate 5-phosphate + NADPH + H+ (R03443, EC 1.2.1.38). Catalysed by N-acetyl-gamma-glutamyl-phosphate reductase: argC (T8CH_1515).
  S-Adenosylmethioninamine + Putrescine <=> Spermidine. S-Adenosylmethioninamine + Putrescine <=> 5'-Methylthioadenosine + Spermidine (R01920, EC 2.5.1.16). Catalysed by spermidine synthase: speE (T8CH_0365), speE (T8CH_3608).
  sn-Glycerol 3-phosphate <=> Glycerone phosphate. sn-Glycerol 3-phosphate + NAD+ <=> Glycerone phosphate + NADH + H+ (R00842, EC 1.1.1.94). Catalysed by glycerol-3-phosphate dehydrogenase (NAD(P)+): gpsA (T8CH_0991).
  sn-Glycerol 3-phosphate <=> Glycerone phosphate. sn-Glycerol 3-phosphate + NADP+ <=> Glycerone phosphate + NADPH + H+ (R00844, EC 1.1.1.94). Catalysed by glycerol-3-phosphate dehydrogenase (NAD(P)+): gpsA.
  sn-Glycerol 3-phosphate <=> Glycerone phosphate. sn-Glycerol 3-phosphate + FAD <=> Glycerone phosphate + FADH2 (R00848, EC 1.1.5.3). Catalysed by glycerol-3-phosphate dehydrogenase: glpA (T8CH_0187).
  sn-Glycerol 3-phosphate <=> 1-Acyl-sn-glycerol 3-phosphate. Acyl phosphate + sn-Glycerol 3-phosphate <=> 1-Acyl-sn-glycerol 3-phosphate + Orthophosphate (R12241, EC 2.3.1.275). Catalysed by acyl phosphate:glycerol-3-phosphate acyltransferase: plsY (T8CH_0990).
  D-Ribulose 5-phosphate <=> D-Xylulose 5-phosphate (R01529, EC 5.1.3.1). Catalysed by ribulose-phosphate 3-epimerase: rpe (T8CH_1044).
  2-Polyprenyl-6-methoxy-1,4-benzoquinone <=> 2-Polyprenyl-3-methyl-6-methoxy-1,4-benzoquinone. 2-Polyprenyl-6-methoxy-1,4-benzoquinone + S-Adenosyl-L-methionine <=> 2-Polyprenyl-3-methyl-6-methoxy-1,4-benzoquinone + S-Adenosyl-L-homocysteine (R08774). Catalysed by demethylmenaquinone methyltransferase / 2-methoxy-6-polyprenyl-1,4-benzoquinol methylase: menG.
  D-Fructose 6-phosphate <=> D-Fructose 1,6-bisphosphate. ATP + D-Fructose 6-phosphate <=> ADP + D-Fructose 1,6-bisphosphate (R00756, EC 2.7.1.11). Catalysed by 6-phosphofructokinase 1: pfkA (T8CH_2970).
  D-Fructose 1,6-bisphosphate <=> Glycerone phosphate + D-Glyceraldehyde 3-phosphate (R01068, EC 4.1.2.13). Catalysed by fructose-bisphosphate aldolase, class II: fbaA (T8CH_0395), fbaA (T8CH_0396).
  D-Glyceraldehyde 3-phosphate <=> Glycerone phosphate (R01015, EC 5.3.1.1). Catalysed by triosephosphate isomerase (TIM): tpiA (T8CH_2568).
  D-Glyceraldehyde 3-phosphate <=> 3-Phospho-D-glyceroyl phosphate. D-Glyceraldehyde 3-phosphate + Orthophosphate + NAD+ <=> 3-Phospho-D-glyceroyl phosphate + NADH + H+ (R01061, EC 1.2.1.12). Catalysed by glyceraldehyde 3-phosphate dehydrogenase (phosphorylating): gapA (T8CH_1265), gapA (T8CH_2570).
  D-Glyceraldehyde 3-phosphate + D-Fructose 6-phosphate <=> D-Erythrose 4-phosphate + D-Xylulose 5-phosphate. D-Fructose 6-phosphate + D-Glyceraldehyde 3-phosphate <=> D-Erythrose 4-phosphate + D-Xylulose 5-phosphate (R01067, EC 2.2.1.1). Catalysed by transketolase: T8CH_3133, T8CH_3134.
  D-Glyceraldehyde 3-phosphate + Sedoheptulose 7-phosphate <=> D-Xylulose 5-phosphate + D-Ribose 5-phosphate. Sedoheptulose 7-phosphate + D-Glyceraldehyde 3-phosphate <=> D-Ribose 5-phosphate + D-Xylulose 5-phosphate (R01641, EC 2.2.1.1). Catalysed by transketolase: T8CH_3133, T8CH_3134.
  D-Ribose 5-phosphate <=> 5-Phospho-alpha-D-ribose 1-diphosphate. ATP + D-Ribose 5-phosphate <=> AMP + 5-Phospho-alpha-D-ribose 1-diphosphate (R01049, EC 2.7.6.1). Catalysed by ribose-phosphate pyrophosphokinase: prs (T8CH_3270).
  D-Ribose 5-phosphate <=> D-Ribulose 5-phosphate (R01056, EC 5.3.1.6). Catalysed by ribose 5-phosphate isomerase B: rpiB (T8CH_3162).
  D-Glyceraldehyde 3-phosphate + Sedoheptulose 7-phosphate <=> D-Erythrose 4-phosphate + D-Fructose 6-phosphate. Sedoheptulose 7-phosphate + D-Glyceraldehyde 3-phosphate <=> D-Erythrose 4-phosphate + D-Fructose 6-phosphate (R08575, EC 2.2.1.2). Catalysed by transaldolase: tal (T8CH_3178).
  D-Fructose 6-phosphate <=> D-Fructose 1,6-bisphosphate. D-Fructose 1,6-bisphosphate + H2O <=> D-Fructose 6-phosphate + Orthophosphate (R00762, EC 3.1.3.11). Catalysed by fructose-1,6-bisphosphatase II: glpX (T8CH_3173), glpX (T8CH_3174).
  L-2-Aminoadipate <=> 2-Oxoadipate. L-2-Aminoadipate + 2-Oxoglutarate <=> 2-Oxoadipate + L-Glutamate (R01939, EC 2.6.1.39). Catalysed by 2-aminoadipate transaminase: T8CH_3525.
  2-Oxoadipate <=> Glutaryl-CoA. 2-Oxoadipate + CoA + NAD+ <=> Glutaryl-CoA + CO2 + NADH + H+ (R01933, EC 1.2.1.-). Catalysed by dihydrolipoyl dehydrogenase: bfmBC, T8CH_0757.
  Indole <=> L-Tryptophan. L-Serine + Indole <=> L-Tryptophan + H2O (R00674, EC 4.2.1.20). Catalysed by tryptophan synthase alpha chain: trpA; tryptophan synthase beta chain: trpB.
  S-Adenosyl-L-methionine <=> S-Adenosylmethioninamine. S-Adenosyl-L-methionine + H+ <=> S-Adenosylmethioninamine + CO2 (R00178, EC 4.1.1.50). Catalysed by S-adenosylmethionine decarboxylase: speH (T8CH_3607).
  L-Arginine <=> Urea + L-Ornithine. L-Arginine + H2O <=> L-Ornithine + Urea (R00551, EC 3.5.3.1). Catalysed by arginase: argI (T8CH_0210).
  L-Arginine <=> L-Citrulline. L-Arginine + H2O <=> L-Citrulline + Ammonia (R00552, EC 3.5.3.6). Catalysed by arginine deiminase: arcA (T8CH_0035).
  L-Arginine <=> Agmatine. L-Arginine <=> Agmatine + CO2 (R00566, EC 4.1.1.19). Catalysed by arginine decarboxylase: T8CH_3321, speA (T8CH_3606).
  Agmatine <=> Putrescine. Agmatine + H2O <=> Putrescine + Urea (R01157, EC 3.5.3.11). Catalysed by agmatinase: speB (T8CH_3609).
  Agmatine <=> N-Carbamoylputrescine. Agmatine + H2O <=> N-Carbamoylputrescine + Ammonia (R01416, EC 3.5.3.12). Catalysed by agmatine deiminase: aguA (T8CH_0368).
  Prephenate <=> 3-(4-Hydroxyphenyl)pyruvate. Prephenate + NAD+ <=> 3-(4-Hydroxyphenyl)pyruvate + CO2 + NADH + H+ (R01728, EC 1.3.1.12). Catalysed by prephenate dehydrogenase: T8CH_2013.
  Isocitrate <=> 2-Oxoglutarate. Isocitrate + NAD+ <=> 2-Oxoglutarate + CO2 + NADH + H+ (R00709, EC 1.1.1.41). Catalysed by isocitrate dehydrogenase (NAD+): T8CH_1274.
  (S)-Malate <=> Fumarate. (S)-Malate <=> Fumarate + H2O (R01082, EC 4.2.1.2). Catalysed by fumarate hydratase subunit alpha: T8CH_1130; fumarate hydratase subunit beta: T8CH_1131.
  D-Glucose 1-phosphate <=> alpha-D-Glucose 6-phosphate (R00959, EC 5.4.2.2). Catalysed by phosphoglucomutase: pgcA (T8CH_3241).
  alpha-D-Glucose 6-phosphate <=> beta-D-Glucose 6-phosphate (R02739, EC 5.3.1.9). Catalysed by glucose-6-phosphate isomerase: pgi (T8CH_2800).
  alpha-D-Glucose 6-phosphate <=> beta-D-Fructose 6-phosphate (R02740, EC 5.3.1.9). Catalysed by glucose-6-phosphate isomerase: pgi.
  alpha-D-Glucose 6-phosphate <=> D-Fructose 6-phosphate (R13199, EC 5.3.1.9). Catalysed by glucose-6-phosphate isomerase: pgi.
  D-Glucose 1-phosphate <=> D-Glucose 6-phosphate (R08639, EC 5.4.2.2). Catalysed by phosphoglucomutase: pgcA.
  D-Glucose 6-phosphate <=> D-Glucose. ATP + D-Glucose <=> ADP + D-Glucose 6-phosphate (R00299, EC 2.7.1.2). Catalysed by glucokinase: T8CH_2442.
  D-Glucose 6-phosphate <=> D-Fructose 6-phosphate (R00771, EC 5.3.1.9). Catalysed by glucose-6-phosphate isomerase: pgi.
  L-Homoserine <=> O-Succinyl-L-homoserine. Succinyl-CoA + L-Homoserine <=> CoA + O-Succinyl-L-homoserine (R01777, EC 2.3.1.46). Catalysed by homoserine O-succinyltransferase/O-acetyltransferase: metAA (T8CH_2498).
  Succinate <=> Succinyl-CoA. Succinyl-CoA + Acetate <=> Acetyl-CoA + Succinate (R10343, EC 2.8.3.18). Catalysed by succinyl-CoA:acetate CoA-transferase: scpC (T8CH_0058).
  L-Threonine <=> Glycine. L-Threonine <=> Glycine + Acetaldehyde (R00751, EC 4.1.2.48). Catalysed by threonine aldolase: T8CH_0882.
  L-Threonine <=> 2-Oxobutanoate. L-Threonine <=> 2-Oxobutanoate + Ammonia (R00996, EC 4.3.1.19). Catalysed by threonine dehydratase: tdcB, T8CH_2679.
  Aminofructose 6-phosphate <=> Iminoerythrose 4-phosphate. Aminofructose 6-phosphate + D-Ribose 5-phosphate <=> Iminoerythrose 4-phosphate + Sedoheptulose 7-phosphate (R06590, EC 2.2.1.1). Catalysed by transketolase: T8CH_3133, T8CH_3134.
  AMP <=> ADP. ATP + AMP <=> 2 ADP (R00127, EC 2.7.4.3). Catalysed by adenylate kinase: adk (T8CH_3351).
  IMP <=> 1-(5'-Phosphoribosyl)-5-formamido-4-imidazolecarboxamide. IMP + H2O <=> 1-(5'-Phosphoribosyl)-5-formamido-4-imidazolecarboxamide (R01127, EC 3.5.4.10). Catalysed by phosphoribosylaminoimidazolecarboxamide formyltransferase / IMP cyclohydrolase: purH (T8CH_0225).
  IMP <=> Xanthosine 5'-phosphate. IMP + NAD+ + H2O <=> Xanthosine 5'-phosphate + NADH + H+ (R01130, EC 1.1.1.205). Catalysed by IMP dehydrogenase: guaB (T8CH_0214).
  Xanthosine 5'-phosphate <=> Xanthine. Xanthosine 5'-phosphate + Diphosphate <=> Xanthine + 5-Phospho-alpha-D-ribose 1-diphosphate (R02142, EC 2.4.2.22, 2.4.2.8). Catalysed by hypoxanthine phosphoribosyltransferase: hprT (T8CH_0918), hpt (T8CH_2583); xanthine phosphoribosyltransferase: xpt (T8CH_0745).
  Xanthosine 5'-phosphate <=> Xanthosine. Xanthosine 5'-phosphate + H2O <=> Xanthosine + Orthophosphate (R02719, EC 3.1.3.5). Catalysed by 5'-nucleotidase: T8CH_2432.
  Xanthosine <=> Xanthine. Xanthosine + Orthophosphate <=> Xanthine + alpha-D-Ribose 1-phosphate (R02297, EC 2.4.2.1). Catalysed by purine-nucleoside phosphorylase: punA (T8CH_1105); purine-nucleoside phosphorylase: deoD (T8CH_1207); purine/pyrimidine-nucleoside phosphorylase: ppnP (T8CH_1919).
  L-Asparagine <=> L-Aspartate. ATP + L-Aspartate + Ammonia <=> AMP + Diphosphate + L-Asparagine (R00483, EC 6.3.1.1). Catalysed by aspartate--ammonia ligase: asnA (T8CH_1784).
  L-Asparagine <=> L-Aspartate. L-Asparagine + H2O <=> L-Aspartate + Ammonia (R00485, EC 3.5.1.1). Catalysed by L-asparaginase: T8CH_0675, ansA (T8CH_2671).
  Sulfate <=> Adenylyl sulfate. ATP + Sulfate <=> Diphosphate + Adenylyl sulfate (R00529, EC 2.7.7.4). Catalysed by sulfate adenylyltransferase subunit 1: T8CH_2744; sulfate adenylyltransferase subunit 2: T8CH_2745.
  (S)-Lactate <=> Pyruvate. (S)-Lactate + NAD+ <=> Pyruvate + NADH + H+ (R00703, EC 1.1.1.27). Catalysed by L-lactate dehydrogenase: ldh (T8CH_0431).
  Ethanol <=> Acetaldehyde. Ethanol + NAD+ <=> Acetaldehyde + NADH + H+ (R00754, EC 1.1.1.1). Catalysed by alcohol dehydrogenase: yiaY (T8CH_1649), yiaY (T8CH_3435).
  5-Phosphoribosylamine <=> 5-Phospho-alpha-D-ribose 1-diphosphate. 5-Phosphoribosylamine + Diphosphate + L-Glutamate <=> L-Glutamine + 5-Phospho-alpha-D-ribose 1-diphosphate + H2O (R01072, EC 2.4.2.14). Catalysed by amidophosphoribosyltransferase: purF (T8CH_0222).
  L-Leucine <=> 4-Methyl-2-oxopentanoate. L-Leucine + 2-Oxoglutarate <=> 4-Methyl-2-oxopentanoate + L-Glutamate (R01090, EC 2.6.1.42). Catalysed by branched-chain amino acid aminotransferase: dat.
  Butanoyl-CoA <=> Crotonoyl-CoA. Butanoyl-CoA + FAD <=> FADH2 + Crotonoyl-CoA (R01175, EC 1.3.8.1). Catalysed by butyryl-CoA dehydrogenase: acdA (T8CH_0558).
  beta-D-Glucose <=> beta-D-Glucose 6-phosphate. ATP + beta-D-Glucose <=> ADP + beta-D-Glucose 6-phosphate (R01600, EC 2.7.1.2). Catalysed by glucokinase: T8CH_2442.
  Apo-[acyl-carrier protein] <=> Acyl-carrier protein. CoA + Apo-[acyl-carrier protein] <=> Adenosine 3',5'-bisphosphate + Acyl-carrier protein (R01625, EC 2.7.8.7). Catalysed by holo-[acyl-carrier protein] synthase: acpS (T8CH_3145).
  alpha-D-Glucose <=> alpha-D-Glucose 6-phosphate. ATP + alpha-D-Glucose <=> ADP + alpha-D-Glucose 6-phosphate (R01786, EC 2.7.1.2). Catalysed by glucokinase: T8CH_2442.
  N-Acetylornithine <=> N-Acetyl-L-glutamate 5-semialdehyde. N-Acetylornithine + 2-Oxoglutarate <=> N-Acetyl-L-glutamate 5-semialdehyde + L-Glutamate (R02283, EC 2.6.1.11). Catalysed by acetylornithine/N-succinyldiaminopimelate aminotransferase: argD (T8CH_1518).
  N6-Acetyl-LL-2,6-diaminoheptanedioate <=> LL-2,6-Diaminoheptanedioate. N6-Acetyl-LL-2,6-diaminoheptanedioate + H2O <=> Acetate + LL-2,6-Diaminoheptanedioate (R02733, EC 3.5.1.47). Catalysed by N-acetyldiaminopimelate deacetylase: T8CH_2578.
  (S)-3-Hydroxybutanoyl-CoA <=> Crotonoyl-CoA. (S)-3-Hydroxybutanoyl-CoA <=> Crotonoyl-CoA + H2O (R03026, EC 4.2.1.150). Catalysed by short-chain-enoyl-CoA hydratase: crt (T8CH_2397).
  (S)-2-Methylbutanoyl-CoA <=> 2-Methylbut-2-enoyl-CoA. (S)-2-Methylbutanoyl-CoA + Acceptor <=> 2-Methylbut-2-enoyl-CoA + Reduced acceptor (R03172, EC 1.3.8.1). Catalysed by butyryl-CoA dehydrogenase: acdA.
  5-Phosphoribosylamine <=> 5'-Phosphoribosylglycinamide. ATP + 5-Phosphoribosylamine + Glycine <=> ADP + Orthophosphate + 5'-Phosphoribosylglycinamide (R04144, EC 6.3.4.13). Catalysed by phosphoribosylamine---glycine ligase: purD (T8CH_0226).
  5'-Phosphoribosylglycinamide <=> 5'-Phosphoribosyl-N-formylglycinamide. 10-Formyltetrahydrofolate + 5'-Phosphoribosylglycinamide <=> Tetrahydrofolate + 5'-Phosphoribosyl-N-formylglycinamide (R04325, EC 2.1.2.2). Catalysed by phosphoribosylglycinamide formyltransferase 1: purN (T8CH_0224).
  5'-Phosphoribosyl-N-formylglycinamide <=> 2-(Formamido)-N1-(5'-phosphoribosyl)acetamidine. ATP + 5'-Phosphoribosyl-N-formylglycinamide + L-Glutamine + H2O <=> ADP + Orthophosphate + 2-(Formamido)-N1-(5'-phosphoribosyl)acetamidine + L-Glutamate (R04463, EC 6.3.5.3). Catalysed by phosphoribosylformylglycinamidine synthase: purL (T8CH_0227).
  2-(Formamido)-N1-(5'-phosphoribosyl)acetamidine <=> Aminoimidazole ribotide. ATP + 2-(Formamido)-N1-(5'-phosphoribosyl)acetamidine <=> ADP + Orthophosphate + Aminoimidazole ribotide (R04208, EC 6.3.3.1). Catalysed by phosphoribosylformylglycinamidine cyclo-ligase: purM (T8CH_0223).
  5-Carboxyamino-1-(5-phospho-D-ribosyl)imidazole <=> 1-(5-Phospho-D-ribosyl)-5-amino-4-imidazolecarboxylate (R07405, EC 5.4.99.18). Catalysed by 5-(carboxyamino)imidazole ribonucleotide mutase: purE (T8CH_0220).
  1-(5-Phospho-D-ribosyl)-5-amino-4-imidazolecarboxylate <=> 1-(5'-Phosphoribosyl)-5-amino-4-(N-succinocarboxamide)-imidazole. ATP + 1-(5-Phospho-D-ribosyl)-5-amino-4-imidazolecarboxylate + L-Aspartate <=> ADP + Orthophosphate + 1-(5'-Phosphoribosyl)-5-amino-4-(N-succinocarboxamide)-imidazole (R04591, EC 6.3.2.6). Catalysed by phosphoribosylaminoimidazole-succinocarboxamide synthase: purC (T8CH_0221).
  1-(5'-Phosphoribosyl)-5-amino-4-(N-succinocarboxamide)-imidazole <=> 1-(5'-Phosphoribosyl)-5-amino-4-imidazolecarboxamide. 1-(5'-Phosphoribosyl)-5-amino-4-(N-succinocarboxamide)-imidazole <=> Fumarate + 1-(5'-Phosphoribosyl)-5-amino-4-imidazolecarboxamide (R04559, EC 4.3.2.2). Catalysed by adenylosuccinate lyase: adsl (T8CH_1830), adsl (T8CH_P0012).
  1-(5'-Phosphoribosyl)-5-amino-4-imidazolecarboxamide <=> 1-(5'-Phosphoribosyl)-5-formamido-4-imidazolecarboxamide. 10-Formyltetrahydrofolate + 1-(5'-Phosphoribosyl)-5-amino-4-imidazolecarboxamide <=> Tetrahydrofolate + 1-(5'-Phosphoribosyl)-5-formamido-4-imidazolecarboxamide (R04560, EC 2.1.2.3). Catalysed by phosphoribosylaminoimidazolecarboxamide formyltransferase / IMP cyclohydrolase: purH.
  2-Octaprenyl-6-methoxy-1,4-benzoquinone <=> 2-Octaprenyl-3-methyl-6-methoxy-1,4-benzoquinone. 2-Octaprenyl-6-methoxy-1,4-benzoquinone + S-Adenosyl-L-methionine <=> 2-Octaprenyl-3-methyl-6-methoxy-1,4-benzoquinone + S-Adenosyl-L-homocysteine (R04990). Catalysed by demethylmenaquinone methyltransferase / 2-methoxy-6-polyprenyl-1,4-benzoquinol methylase: menG.
  UDP-glucose <=> D-Glucose 1-phosphate. UTP + D-Glucose 1-phosphate <=> Diphosphate + UDP-glucose (R00289, EC 2.7.7.9). Catalysed by UTP--glucose-1-phosphate uridylyltransferase: angB (T8CH_2227), gtaB (T8CH_3192).
  Sucrose <=> D-Fructose. Sucrose + H2O <=> D-Fructose + D-Glucose (R00801, EC 3.2.1.20). Catalysed by alpha-glucosidase: yugT (T8CH_0358).
  Enzyme N6-(dihydrolipoyl)lysine + NAD+ <=> Enzyme N6-(lipoyl)lysine + NADH + H+ (R07618, EC 1.8.1.4). Catalysed by dihydrolipoyl dehydrogenase: bfmBC, T8CH_0757.

[Other genes on the map]
  ppdK (T8CH_2251): Pyruvate, phosphate dikinase [K01006; EC 2.7.9.1]
  plsX (T8CH_1068): phosphate:acyl-ACP acyltransferase [K03621; EC 2.3.1.274]
  aguB (T8CH_0366): N-carbamoylputrescine amidase [K12251; EC 3.5.1.53]
  T8CH_0614: TIGR00300 family protein [K28013; EC 4.3.1.12]

[Modules complete in this genome]
  Lysine biosynthesis, DAP aminotransferase pathway, aspartate => lysine (M00527)
  Valine/isoleucine biosynthesis, pyruvate => valine / 2-oxobutanoate => isoleucine (M00019)
  Cysteine biosynthesis, serine => cysteine (M00021)
  Shikimate pathway, phosphoenolpyruvate + erythrose-4P => chorismate (M00022)
  Tryptophan biosynthesis, chorismate => tryptophan (M00023)
  Histidine biosynthesis, PRPP => histidine (M00026)
  Menaquinone biosynthesis, chorismate (+ polyprenyl-PP) => menaquinol (M00116)
  Threonine biosynthesis, aspartate => homoserine => threonine (M00018)
  Leucine biosynthesis, 2-oxoisovalerate => 2-oxoisocaproate (M00432)
  Heme biosynthesis, archaea, siroheme => heme (M00847)

[Related pathways]
  Glycolysis / Gluconeogenesis; Citrate cycle (TCA cycle); Pentose phosphate pathway; Ubiquinone and other terpenoid-quinone biosynthesis; Arginine biosynthesis; Purine metabolism; Alanine, aspartate and glutamate metabolism; Glycine, serine and threonine metabolism; Monobactam biosynthesis; Cysteine and methionine metabolism; Valine, leucine and isoleucine degradation; Valine, leucine and isoleucine biosynthesis; Lysine biosynthesis; Carbapenem biosynthesis; Histidine metabolism; Tryptophan metabolism; Phenylalanine, tyrosine and tryptophan biosynthesis; Novobiocin biosynthesis; Cyanoamino acid metabolism; Starch and sucrose metabolism; Streptomycin biosynthesis; Glycerophospholipid metabolism; Glyoxylate and dicarboxylate metabolism; Butanoate metabolism; Riboflavin metabolism; Pantothenate and CoA biosynthesis; Porphyrin metabolism; Terpenoid backbone biosynthesis; Biosynthesis of various plant secondary metabolites
